AGORA2 Escherichia coli UMNK88: Inositol phosphate metabolism
Organism: Escherichia coli UMNK88
3 reactions and 1 gene.

1. Myo-Inositol 1-Phosphatase (MI1PP), EC 3.1.3.25
   H2O + 1D-myo-inositol 1-phosphate(2-) → myo-inositol + phosphate  (cytosol)
   Genes: UMNK88_RS15860
   Rhea 27673; KEGG R01185; MetaNetX MNXR101570

2. Myo-Inositol 3-Phosphatase (MI3PP), EC 3.1.3.25
   H2O + 1D-myo-inositol 3-phosphate(2-) → myo-inositol + phosphate  (cytosol)
   Genes: UMNK88_RS15860
   Rhea 30742; KEGG R01187; MetaNetX MNXR101574

3. Myo-Inositol 4-Phosphatase (MI4PP), EC 3.1.3.25
   H2O + 1D-myo-inositol 4-phosphate(2-) → myo-inositol + phosphate  (cytosol)
   Genes: UMNK88_RS15860
   Rhea 30738; KEGG R01186; MetaNetX MNXR101579